One subsystem of AGORA2 Escherichia coli KTE205, a genome-scale metabolic model of Escherichia coli KTE205, version 2.01: 3 reactions and 2 genes.

reaction | equation | compartment | EC | gene rule | PMID
3-Hydroxy-OPC4-CoA :NAD+ Oxidoreductase | 3-Hydroxy-OPC4-CoA + NAD+ ⇌ 3-Oxo-OPC4-CoA + H+ + NADH | cytosol | - | A15K_RS04545 or A15K_RS12740 | -
3-Hydroxy-OPC6-CoA:NAD+ Oxidoreductase | 3-Hydroxy-OPC6-CoA + NAD+ ⇌ 3-Oxo-OPC6-CoA + H+ + NADH | cytosol | - | A15K_RS04545 or A15K_RS12740 | -
3-Hydroxy-OPC8-CoA:NAD+ Oxidoreductase | 3-Hydroxy-OPC8-CoA + NAD+ ⇌ 3-Oxo-OPC8-CoA + H+ + NADH | cytosol | - | A15K_RS12740 or A15K_RS04545 | -

Genes: A15K_RS04545, A15K_RS12740

Subsystem: Fatty acid biosynthesis